One subsystem of 2014_06_23_model (marichards/methanococcus), a genome-scale metabolic model of an organism or community that the file does not name: 10 reactions and 5 genes.
The model file names no subsystems; reactions are grouped by the subsystem or pathway that their identifiers have in BiGG, VMH, KEGG or MetaCyc, so a group may be only a fragment of its pathway.

1. Hexaprenyl-pyrophosphate-synthase, EC 2.5.1.83
   3 PPi + all-trans-Hexaprenyl_diphosphate -> 3 Isopentenyldiphosphate + Farnesyldiphosphate  (cytosol)

2. trans,trans-Farnesyl-diphosphate:isopentenyl-diphosphate, EC 2.5.1.29
   Isopentenyldiphosphate + Farnesyldiphosphate -> PPi + Geranylgeranyl_diphosphate  (cytosol)
   Genes: mmp0045

3. Geranyl-diphosphate:isopentenyl-diphosphate geranyltrans-transferase, EC 2.5.1.10
   Isopentenyldiphosphate + Geranyldiphosphate <-> PPi + Farnesyldiphosphate  (cytosol)
   Genes: mmp0045 and mmp0045 and mmp0045

4. di-trans,poly-cis-Decaprenyl-diphosphate:isopentenyl-diphosphate, EC 2.5.1.31
   7 Isopentenyldiphosphate + trans_trans_cis-Geranylgeranyl_diphosphate -> 7 PPi + Bactoprenyl_diphosphate  (cytosol)
   Genes: mmp1345

5. Isopentenyl-diphosphate delta3-delta2-isomerase, EC 5.3.3.2
   Isopentenyldiphosphate <-> DMAPP  (cytosol)
   Genes: mmp0043

6. Dimethylallyl-diphosphate:isopentenyl-diphosphate, EC 2.5.1.1
   Isopentenyldiphosphate + DMAPP <-> PPi + Geranyldiphosphate  (cytosol)
   Genes: mmp0045 and mmp0045 and mmp0045

7. (R)-Mevalonate:NADP+ oxidoreductase (CoA acylating), EC 1.1.1.34
   2 H + 2 NADPH + HMG-CoA -> CoA + 2 NADP + Mevalonic_acid  (cytosol)
   Genes: mmp0087

8. ATP:(R)-mevalonate 5-phosphotransferase, EC 2.7.1.36
   ATP + Mevalonic_acid <-> ADP + 5-phosphomevalonate  (cytosol)
   Genes: mmp1335

9. ATP:(R)-5-phosphomevalonate phosphotransferase, EC 2.7.4.2
   ATP + 5-phosphomevalonate -> ADP + 5-diphosphomevalonate  (cytosol)
   Genes: mmp1335

10. ATP:(R)-5-diphosphomevalonate carboxy-lyase (dehydrating), EC 4.1.1.33
   ATP + 5-diphosphomevalonate -> CO2 + Phosphate + ADP + Isopentenyldiphosphate  (cytosol)

Subsystem: Terpenoid backbone biosynthesis